One subsystem of SRR9206025.asm1 (Gibbons-Lab/2021_microbiome_course_data), a genome-scale metabolic model of an organism or community that the file does not name: 9 reactions and 5 genes.
The model file names no subsystems; reactions are grouped by the subsystem or pathway that their identifiers have in BiGG, VMH, KEGG or MetaCyc, so a group may be only a fragment of its pathway.

1. L-aminoadipate-semialdehyde dehydrogenase (NADH), EC 1.2.1.31
   L 2 Aminoadipate 6 semialdehyde + H2O + NAD+ → L 2 Aminoadipate + 2 H+ + NADH  (cytosol)
   Rhea 12308, 12309; KEGG R03102; MetaNetX MNXR95158

2. 2 aminoadipate transaminase, EC 2.6.1.39
   2 Oxoadipate + L-Glutamate ⇌ L 2 Aminoadipate + 2-Oxoglutarate  (cytosol)
   Genes: k141_85_71
   Rhea 12601, 12602; KEGG R01939; MetaNetX MNXR95160

3. 5-aminopentanoate:2-oxoglutarate aminotransferase, EC 2.6.1.48
   5-Aminopentanoate + 2-Oxoglutarate ⇌ L-Glutamate + 5-Oxopentanoate  (cytosol)
   Genes: k141_85_26
   Rhea 10212, 10213; KEGG R02274; MetaNetX MNXR95904

4. Glutarate-semialdehyde:NAD+ oxidoreductase, EC 1.2.1.20
   H2O + NAD+ + 5-Oxopentanoate ⇌ Glutarate + 2 H+ + NADH  (cytosol)
   Rhea 12064, 12065; KEGG R02401; MetaNetX MNXR102248

5. Glutaryl-CoA synthetase, EC 6.2.1.6
   ATP + CoA + Glutarate → ADP + Glutaryl-CoA mitochondria + Phosphate  (cytosol)
   Genes: k141_93_8
   Rhea 14169, 14170; KEGG R02402; MetaNetX MNXR100212

6. Glutaryl CoAdihydrolipoamide S succinyltransferase, EC 2.3.1.61
   S-Glutaryldihydrolipoamide + CoA ⇌ Dihydrolipoamide + Glutaryl-CoA mitochondria  (cytosol)
   Genes: k141_126_138
   MetaNetX MNXR100213

7. Lysine oxygenase, EC 1.13.12.2
   L-Lysine + O2 → 5-Aminopentanamide + CO2 + H2O + H+  (cytosol)
   Rhea 14601, 14602; KEGG R00449; MetaNetX MNXR101258

8. 5 aminopentanamide amidohydrolase
   5-Aminopentanamide + H2O + H+ → 5-Aminopentanoate + Ammonium  (cytosol)
   Genes: k141_72_73

9. 2 Oxoadipatelipoamde 2 oxidoreductase decarboxylating and acceptor succinylating, EC 1.2.4.2
   2 Oxoadipate + H+ + Lipoamide → S-Glutaryldihydrolipoamide + CO2  (cytosol)
   Genes: k141_126_138
   MetaNetX MNXR102246

Subsystem: Lysine metabolism